Model Exported from COBRA Toolbox (pwendering/COMMIT): Reactions with no subsystem (part 3 of 10)
Organism: an organism or community that the file does not name
1917 reactions and 1340 genes.

- H+ + O2 + Choline + NAD(P)H ⇌ H2O + Glycolaldehyde + trimethylamine + NAD(P)+ in the cytosol. RXN-18376_c, encoded by Soil768D1|Soil768D1.peg.4043.
- testosterone + NAD(P)+ → H+ + androst-4-ene-3,17-dione + NAD(P)H in the cytosol. MNXR114899_c, encoded by Soil768D1|Soil768D1.peg.2091 or Soil768D1|Soil768D1.peg.3248.
- H+ + O2 + Gamma-butyrobetaine + NAD(P)H → Succinic semialdehyde + H2O + trimethylamine + NAD(P)+ in the cytosol. MNXR121546_c, encoded by Soil768D1|Soil768D1.peg.3802.
- 2 D-Glucose 6-phosphate + NAD(P)+ ⇌ H+ + 6-phospho-D-glucono-1,5-lactone + NAD(P)H in the cytosol. MNXR118956_c, encoded by Soil768D1|Soil768D1.peg.3643.
- 2 Nitric oxide + 2 O2 + NAD(P)H → H+ + 2 Nitrate + NAD(P)+ in the cytosol. MNXR116243_c, encoded by Soil768D1|Soil768D1.peg.1816.
- Gamma-glutamyl-gamma-butyraldehyde + H2O + NAD(P)+ → 2 H+ + Gamma-glutamyl-gamma aminobutyric acid + NAD(P)H in the cytosol. MNXR123175_c, encoded by Soil768D1|Soil768D1.peg.3887.
- Gamma-glutamyl-gamma-butyraldehyde + H2O + NADP+ ⇌ 2 H+ + Gamma-glutamyl-gamma aminobutyric acid + NADPH in the cytosol. MNXR100113_c, no gene assigned.
- Gamma-glutamyl-gamma aminobutyric acid + H2O → 4-Aminobutanoate + L-Glutamate in the cytosol. MNXR100114_c, encoded by Soil768D1|Soil768D1.peg.5431.
- 4-Aminobutanoate + 2-Oxoglutarate → Succinic semialdehyde + L-Glutamate in the cytosol. MNXR95186_c, encoded by Soil768D1|Soil768D1.peg.2733.
- Succinic semialdehyde + H2O + NAD+ → 2 H+ + NADH + Succinate in the cytosol. MNXR104540_c, encoded by Soil768D1|Soil768D1.peg.3751.
- CoA + Succinate + ATP ⇌ ADP + Phosphate + Succinyl-CoA in the cytosol. MNXR104635_c, encoded by Soil768D1|Soil768D1.peg.2530.
- L-Homoserine + Succinyl-CoA → CoA + O-Succinyl-L-homoserine in the cytosol. MNXR100741_c, encoded by Soil768D1|Soil768D1.peg.1865.
- L-Cysteine + O-Succinyl-L-homoserine → H+ + L Cystathionine C7H14N2O4S + Succinate in the cytosol. MNXR104381_c, encoded by Soil768D1|Soil768D1.peg.2264.
- L Cystathionine C7H14N2O4S + H2O → Ammonium + Pyruvate + L-Homocysteine in the cytosol. MNXR138196_c, encoded by Soil768D1|Soil768D1.peg.1525.
- 5 Methyltetrahydropteroyltri L glutamate + L-Homocysteine ⇌ Tetrahydropteroyltri L glutamate + L-Methionine in the cytosol. MNXR138611_c, encoded by Soil768D1|Soil768D1.peg.1860.
- S-Adenosyl-L-methionine + Tetrahydropteroyltri L glutamate → H+ + S-Adenosyl-L-homocysteine + 5 Methyltetrahydropteroyltri L glutamate in the cytosol. MNXR136766_c, encoded by Soil768D1|Soil768D1.peg.1476.
- Homocysteine + 5 Methyltetrahydropteroyltri L glutamate ⇌ Tetrahydropteroyltri L glutamate + L-Methionine in the cytosol. MNXR101555_c, encoded by Soil768D1|Soil768D1.peg.4623.
- Hydrogen peroxide + L-Methionine → H2O + L-Methionine Sulfoxide in the cytosol. MNXR101479_c, encoded by Soil768D1|Soil768D1.peg.1859 or Soil768D1|Soil768D1.peg.808.
- L-Methionine Sulfoxide + Reduced thioredoxin → Oxidized thioredoxin + H2O + L-Methionine in the cytosol. MNXR101484_c, encoded by (Soil768D1|Soil768D1.peg.414 and Soil768D1|Soil768D1.peg.415 and Soil768D1|Soil768D1.peg.416) or (Soil768D1|Soil768D1.peg.5380 and Soil768D1|Soil768D1.peg.5381 and Soil768D1|Soil768D1.peg.5383).
- H+ + Oxidized thioredoxin + NADPH → NADP+ + Reduced thioredoxin in the cytosol. MNXR104766_c, encoded by Soil768D1|Soil768D1.peg.2539 or (Soil768D1|Soil768D1.peg.1291 and Soil768D1|Soil768D1.peg.66 and Soil768D1|Soil768D1.peg.67).
- L-methionine-R-sulfoxide + Reduced thioredoxin → Oxidized thioredoxin + H2O + L-Methionine in the cytosol. MNXR138594_c, encoded by Soil768D1|Soil768D1.peg.4301.
- H+ + Thiosulfate + O Acetyl L homoserine C6H11NO4 + 2 Reduced thioredoxin ⇌ 3 Sulfite + 2 Oxidized thioredoxin + Acetate + L-Homocysteine in the cytosol. MNXR138033_c, encoded by Soil768D1|Soil768D1.peg.1532.
- Thiosulfate + Menaquinol ⇌ 3 Sulfite + Menaquinone + hydrogen sulfide in the cytosol. MNXR113515_c, encoded by Soil768D1|Soil768D1.peg.5234.
- O-Phospho-L-serine + hydrogen sulfide → L-Cysteine + Phosphate in the cytosol. MNXR110957_c, encoded by Soil768D1|Soil768D1.peg.4271.
- L-Cysteine → L-Alanine + Sulfur in the cytosol. MNXR138195_c, encoded by Soil768D1|Soil768D1.peg.2114.
- L-Alanine ⇌ D-Alanine in the cytosol. MNXR95693_c, encoded by Soil768D1|Soil768D1.peg.2012.
- D-Alanine + H2O + O2 → Ammonium + Hydrogen peroxide + Pyruvate in the cytosol. MNXR97134_c, encoded by Soil768D1|Soil768D1.peg.991.
- Pyruvate + L-Arginine ⇌ 2-Oxoarginine + L-Alanine in the cytosol. MNXR96038_c, encoded by Soil768D1|Soil768D1.peg.1572 or Soil768D1|Soil768D1.peg.2373.
- H+ + 2-Oxoarginine → CO2 + 4-Guanidinobutanal in the cytosol. MNXR102132_c, encoded by Soil768D1|Soil768D1.peg.2399.
- 4-Guanidinobutanal + H2O + NAD+ → 2 H+ + NADH + 4 Guanidinobutanoate C5H11N3O2 in the cytosol. MNXR100083_c, encoded by Soil768D1|Soil768D1.peg.4244.
- 4 Guanidinobutanoate C5H11N3O2 + H2O → Urea + 4-Aminobutanoate in the cytosol. MNXR100467_c, encoded by Soil768D1|Soil768D1.peg.4871.
- 2 H+ + Urea + H2O → CO2 + 2 Ammonium in the cytosol. MNXR105153_c, encoded by Soil768D1|Soil768D1.peg.2942 or Soil768D1|Soil768D1.peg.4080 or Soil768D1|Soil768D1.peg.4382 or Soil768D1|Soil768D1.peg.4466.
- Urea + CO2 + H2O + ATP → 2 H+ + Allophanate + ADP + Phosphate in the cytosol. MNXR124092_c, encoded by Soil768D1|Soil768D1.peg.1524 or Soil768D1|Soil768D1.peg.2263 or Soil768D1|Soil768D1.peg.1268 or Soil768D1|Soil768D1.peg.110 or Soil768D1|Soil768D1.peg.5164 or Soil768D1|Soil768D1.peg.3593 or Soil768D1|Soil768D1.peg.5413.
- 3 H+ + Allophanate + H2O → 2 CO2 + 2 Ammonium in the cytosol. MNXR95786_c, encoded by Soil768D1|Soil768D1.peg.3322.
- 4-Aminobutanoate + Pyruvate ⇌ Succinic semialdehyde + 2 L-Alanine in the cytosol. MNXR113544_c, encoded by Soil768D1|Soil768D1.peg.945 or Soil768D1|Soil768D1.peg.4107.
- Succinic semialdehyde + H2O + NADP+ → 2 H+ + Succinate + NADPH in the cytosol. MNXR104541_c, spontaneous (no gene).
- Menaquinol 8 + Fumarate ⇌ Succinate + Menaquinone 8 in the cytosol. MNXR99637_c, encoded by Soil768D1|Soil768D1.peg.1517 or Soil768D1|Soil768D1.peg.5726.
- Ubiquinone-8 + Succinate ⇌ Ubiquinol-8 + Fumarate in the cytosol. MNXR99641_c, encoded by Soil768D1|Soil768D1.peg.1129 or Soil768D1|Soil768D1.peg.2602.
- N6-(1,2-Dicarboxyethyl)-AMP ⇌ AMP + Fumarate in the cytosol. MNXR95493_c, encoded by Soil768D1|Soil768D1.peg.3370.
- (S)-2-[5-Amino-1-(5-phospho-D-ribosyl)imidazole-4-carboxamido]succinate ⇌ 5-Amino-1-(5-Phospho-D-ribosyl)imidazole-4-carboxamide + Fumarate in the cytosol. MNXR108966_c, encoded by Soil768D1|Soil768D1.peg.3207 or Soil768D1|Soil768D1.peg.4209.
- 10-Formyltetrahydrofolate + 5-Amino-1-(5-Phospho-D-ribosyl)imidazole-4-carboxamide ⇌ 5-Formamido-1-(5-phospho-D-ribosyl)imidazole-4-carboxamide + 5,6,7,8-Tetrahydrofolate in the cytosol. MNXR95639_c, encoded by Soil768D1|Soil768D1.peg.1768.
- 5-Formamido-1-(5-phospho-D-ribosyl)imidazole-4-carboxamide → IMP + H2O in the cytosol. MNXR100783_c, encoded by Soil768D1|Soil768D1.peg.2198.
- IMP + L-Aspartate + GTP → 2 H+ + GDP + N6-(1,2-Dicarboxyethyl)-AMP + Phosphate in the cytosol. MNXR95495_c, encoded by Soil768D1|Soil768D1.peg.2878.
- IMP + H2O + NAD+ → H+ + NADH + Xanthosine 5'-phosphate in the cytosol. MNXR138530_c, encoded by Soil768D1|Soil768D1.peg.1341 or Soil768D1|Soil768D1.peg.2465.
- H2O + ATP + L-Glutamine + Xanthosine 5'-phosphate → 2 H+ + Diphosphate + GMP + AMP + L-Glutamate in the cytosol. MNXR138486_c, encoded by Soil768D1|Soil768D1.peg.725.
- GMP + ATP ⇌ GDP + ADP in the cytosol. MNXR100144_c, encoded by Soil768D1|Soil768D1.peg.1325.
- GMP + DATP ⇌ GDP + DADP in the cytosol. MNXR100145_c, encoded by Soil768D1|Soil768D1.peg.4737.
- DATP + DAMP ⇌ 2 DADP in the cytosol. MNXR95454_c, encoded by Soil768D1|Soil768D1.peg.3830.
- DATP + Uridine ⇌ H+ + DADP + UMP in the cytosol. MNXR97177_c, encoded by Soil768D1|Soil768D1.peg.2965 or Soil768D1|Soil768D1.peg.605 or Soil768D1|Soil768D1.peg.4139 or Soil768D1|Soil768D1.peg.3167 or Soil768D1|Soil768D1.peg.3096 or Soil768D1|Soil768D1.peg.1731 or Soil768D1|Soil768D1.peg.2962 or Soil768D1|Soil768D1.peg.3406 or Soil768D1|Soil768D1.peg.1733 or Soil768D1|Soil768D1.peg.4137 or Soil768D1|Soil768D1.peg.3095 or Soil768D1|Soil768D1.peg.606 or Soil768D1|Soil768D1.peg.2964 or Soil768D1|Soil768D1.peg.3407 or Soil768D1|Soil768D1.peg.4140 or Soil768D1|Soil768D1.peg.1732 or Soil768D1|Soil768D1.peg.668 or Soil768D1|Soil768D1.peg.3092 or Soil768D1|Soil768D1.peg.604 or Soil768D1|Soil768D1.peg.3163 or Soil768D1|Soil768D1.peg.2958 or Soil768D1|Soil768D1.peg.2961 or Soil768D1|Soil768D1.peg.1735 or Soil768D1|Soil768D1.peg.4136.
- DATP + Cytidine ⇌ H+ + CMP + DADP in the cytosol. MNXR97172_c, encoded by Soil768D1|Soil768D1.peg.2264 or Soil768D1|Soil768D1.peg.417.
- H2O + DADP + an oxidized NrdH glutaredoxin-like protein ⇌ ADP + a reduced NrdH glutaredoxin-like protein in the cytosol. MNXR123415_c, encoded by Soil768D1|Soil768D1.peg.1460.
- H2O + DCDP + an oxidized NrdH glutaredoxin-like protein ⇌ CDP + a reduced NrdH glutaredoxin-like protein in the cytosol. MNXR116253_c, encoded by Soil768D1|Soil768D1.peg.1730.
- CMP + CTP ⇌ 2 CDP in the cytosol. MNXR96876_c, encoded by Soil768D1|Soil768D1.peg.1496.
- ATP + CMP ⇌ CDP + ADP in the cytosol. MNXR97047_c, no gene assigned.
- H+ + CDP + Phosphoenolpyruvate → Pyruvate + CTP in the cytosol. MNXR103373_c, encoded by Soil768D1|Soil768D1.peg.981.
- Pyruvate + L-Aspartate 4-semialdehyde → H+ + 2 H2O + 2,3-Dihydrodipicolinate in the cytosol. MNXR97394_c, encoded by Soil768D1|Soil768D1.peg.4061 or Soil768D1|Soil768D1.peg.4312.
- H+ + NADPH + 2,3-Dihydrodipicolinate → NADP+ + 2,3,4,5-Tetrahydrodipicolinate in the cytosol. MNXR138232_c, no gene assigned.
- H2O + Succinyl-CoA + 2,3,4,5-Tetrahydrodipicolinate → CoA + N-Succinyl-2-L-amino-6-oxoheptanedioate in the cytosol. MNXR138858_c, encoded by Soil768D1|Soil768D1.peg.746.
- N-Succinyl-LL-2,6-diaminoheptanedioate + 2-Oxoglutarate ⇌ N-Succinyl-2-L-amino-6-oxoheptanedioate + L-Glutamate in the cytosol. MNXR104301_c, encoded by Soil768D1|Soil768D1.peg.5448 or Soil768D1|Soil768D1.peg.5449 or (Soil768D1|Soil768D1.peg.230 and Soil768D1|Soil768D1.peg.231).
- ATP + L-Glutamate + Dihydropteroate → H+ + 7,8-Dihydrofolate + ADP + Phosphate in the cytosol. MNXR138234_c, encoded by Soil768D1|Soil768D1.peg.3306.
- H+ + 7,8-Dihydrofolate + NADPH ⇌ NADP+ + 5,6,7,8-Tetrahydrofolate in the cytosol. MNXR97401_c, no gene assigned.
- 10-Formyltetrahydrofolate + N1-(5-Phospho-D-ribosyl)glycinamide ⇌ H+ + N2-Formyl-N1-(5-phospho-D-ribosyl)glycinamide + 5,6,7,8-Tetrahydrofolate in the cytosol. MNXR99623_c, encoded by Soil768D1|Soil768D1.peg.5388 and Soil768D1|Soil768D1.peg.5389 and Soil768D1|Soil768D1.peg.5390 and Soil768D1|Soil768D1.peg.5391.
- H2O + ATP + L-Glutamine + N2-Formyl-N1-(5-phospho-D-ribosyl)glycinamide → 2 H+ + 2-(Formamido)-N1-(5-phospho-D-ribosyl)acetamidine + ADP + L-Glutamate + Phosphate in the cytosol. MNXR138721_c, encoded by (Soil768D1|Soil768D1.peg.3096 and Soil768D1|Soil768D1.peg.603 and Soil768D1|Soil768D1.peg.604 and Soil768D1|Soil768D1.peg.606) or (Soil768D1|Soil768D1.peg.3167 and Soil768D1|Soil768D1.peg.602 and Soil768D1|Soil768D1.peg.603 and Soil768D1|Soil768D1.peg.604 and Soil768D1|Soil768D1.peg.606).
- ATP + 2-(Formamido)-N1-(5-phospho-D-ribosyl)acetamidine → 2 H+ + 5-amino-1-(5-phospho-D-ribosyl)imidazole + ADP + Phosphate in the cytosol. MNXR138720_c, encoded by Soil768D1|Soil768D1.peg.504.
- 5-amino-1-(5-phospho-D-ribosyl)imidazole + H2O → Glycolaldehyde + 0.5 O2 + 4-Amino-5-hydroxymethyl-2-methylpyrimidine + Phosphate in the cytosol. MNXR95633_c, encoded by Soil768D1|Soil768D1.peg.1419.
- H2O + Glycolaldehyde + NAD+ → 2 H+ + NADH + Glycolate in the cytosol. MNXR100060_c, encoded by Soil768D1|Soil768D1.peg.5186 or (Soil768D1|Soil768D1.peg.420 and Soil768D1|Soil768D1.peg.5450).
- Glycolate + O2 → Hydrogen peroxide + Glyoxylate in the cytosol. MNXR100338_c, encoded by Soil768D1|Soil768D1.peg.1212 or Soil768D1|Soil768D1.peg.1882 or Soil768D1|Soil768D1.peg.4963.
- H2O + Glyoxylate + NAD+ → 2 H+ + NADH + Oxalate in the cytosol. MNXR100304_c, encoded by Soil768D1|Soil768D1.peg.1349 or Soil768D1|Soil768D1.peg.2589.
- Oxalate + Formyl-CoA ⇌ Formate + Oxalyl-CoA in the cytosol. MNXR99616_c, no gene assigned.
- Formate + NAD+ → NADH + CO2 in the cytosol. MNXR99475_c, encoded by Soil768D1|Soil768D1.peg.5361.
- ATP + Formate + N1-(5-Phospho-D-ribosyl)glycinamide → H+ + N2-Formyl-N1-(5-phospho-D-ribosyl)glycinamide + ADP + Phosphate in the cytosol. MNXR100042_c, encoded by Soil768D1|Soil768D1.peg.1275 or Soil768D1|Soil768D1.peg.3463 or Soil768D1|Soil768D1.peg.4156 or Soil768D1|Soil768D1.peg.4488.
- H2O + ATP + L-Glutamine + N2-Formyl-N1-(5-phospho-D-ribosyl)glycinamide → H+ + 5 Phosphoribosylformylglycinamidine + ADP + L-Glutamate + Phosphate in the cytosol. MNXR108904_c, encoded by Soil768D1|Soil768D1.peg.1516.
- 5 Phosphoribosylformylglycinamidine + ATP ⇌ H+ + AIR + ADP + Phosphate in the cytosol. MNXR108734_c, encoded by Soil768D1|Soil768D1.peg.3709.
- ATP + AIR + Bicarbonate → H+ + 5-amino-1-(5-phospho-D-ribosyl)imidazole-4-carboxylate + ADP + Phosphate in the cytosol. MNXR134814_c, encoded by Soil768D1|Soil768D1.peg.1476.
- 5-amino-1-(5-phospho-D-ribosyl)imidazole-4-carboxylate ⇌ 5-phosphoribosyl-5-carboxyaminoimidazole in the cytosol. MNXR95645_c, encoded by Soil768D1|Soil768D1.peg.5566 or Soil768D1|Soil768D1.peg.585.
- ATP + L-Aspartate + 5-amino-1-(5-phospho-D-ribosyl)imidazole-4-carboxylate → H+ + (S)-2-[5-Amino-1-(5-phospho-D-ribosyl)imidazole-4-carboxamido]succinate + ADP + Phosphate in the cytosol. MNXR108987_c, no gene assigned.
- H+ + 5-amino-1-(5-phospho-D-ribosyl)imidazole-4-carboxylate → CO2 + AIR in the cytosol. MNXR108735_c, encoded by Soil768D1|Soil768D1.peg.5618 or Soil768D1|Soil768D1.peg.2613 or Soil768D1|Soil768D1.peg.1803 or Soil768D1|Soil768D1.peg.2008 or Soil768D1|Soil768D1.peg.5509 or Soil768D1|Soil768D1.peg.373 or Soil768D1|Soil768D1.peg.2796 or Soil768D1|Soil768D1.peg.2898 or Soil768D1|Soil768D1.peg.4454 or Soil768D1|Soil768D1.peg.5299 or Soil768D1|Soil768D1.peg.3456 or Soil768D1|Soil768D1.peg.3801 or Soil768D1|Soil768D1.peg.68 or Soil768D1|Soil768D1.peg.2789 or Soil768D1|Soil768D1.peg.2614 or Soil768D1|Soil768D1.peg.4190 or Soil768D1|Soil768D1.peg.3090 or Soil768D1|Soil768D1.peg.2819 or Soil768D1|Soil768D1.peg.2037 or Soil768D1|Soil768D1.peg.2787 or Soil768D1|Soil768D1.peg.5719 or Soil768D1|Soil768D1.peg.3304 or Soil768D1|Soil768D1.peg.236 or Soil768D1|Soil768D1.peg.2015 or Soil768D1|Soil768D1.peg.3684.
- H2O + AIR ⇌ H+ + Glycolaldehyde + 0.5 O2 + 4-Amino-5-hydroxymethyl-2-methylpyrimidine + Phosphate in the cytosol. MNXR136143_c, encoded by Soil768D1|Soil768D1.peg.3639.
- 2-dehydro-3-deoxy-D-arabinonate ⇌ Pyruvate + Glycolaldehyde in the cytosol. MNXR107168_c, encoded by Soil768D1|Soil768D1.peg.3483.
- Dihydrolipoyl carrier protein LarG + Menaquinol 8 + 2 Pyruvate ⇌ Lipoyl carrier protein LarG + 2 D-Lactate + Menaquinone 8 in the cytosol. MNXR100998_c, encoded by Soil768D1|Soil768D1.peg.3671.
- D-Lactate + 2 Cytochromes-C-Oxidized → 2 H+ + Pyruvate + 4 Ferrocytochrome C in the cytosol. MNXR140040_c, encoded by Soil768D1|Soil768D1.peg.2315.
- L-Lactate + NAD+ ⇌ H+ + NADH + Pyruvate in the cytosol. MNXR101040_c, encoded by Soil768D1|Soil768D1.peg.1329 or Soil768D1|Soil768D1.peg.2592 or Soil768D1|Soil768D1.peg.5411.
- Pyruvate + ATP + Bicarbonate → H+ + Oxaloacetate + ADP + Phosphate in the cytosol. MNXR102391_c, no gene assigned.
- NAD+ + L-Malate ⇌ H+ + NADH + Oxaloacetate in the cytosol. MNXR101439_c, encoded by Soil768D1|Soil768D1.peg.4272.
- ATP + Oxaloacetate → CO2 + ADP + Phosphoenolpyruvate in the cytosol. MNXR103099_c, encoded by Soil768D1|Soil768D1.peg.1297.
- H2O + D-Erythrose 4-phosphate + Phosphoenolpyruvate → 2-Dehydro-3-deoxy-D-arabino-heptonate 7-phosphate + Phosphate in the cytosol. MNXR97218_c, encoded by Soil768D1|Soil768D1.peg.214.
- 2-Dehydro-3-deoxy-D-arabino-heptonate 7-phosphate → 3-Dehydroquinate + Phosphate in the cytosol. MNXR97447_c, encoded by Soil768D1|Soil768D1.peg.5667.
- 3-Dehydroquinate → H2O + 3-Dehydroshikimate in the cytosol. MNXR97449_c, encoded by Soil768D1|Soil768D1.peg.4271.
- H+ + NADPH + 3-Dehydroshikimate → NADP+ + Shikimate in the cytosol. MNXR104378_c, encoded by Soil768D1|Soil768D1.peg.1685.
- ATP + Shikimate → H+ + Shikimate 5-phosphate + ADP in the cytosol. MNXR104379_c, encoded by Soil768D1|Soil768D1.peg.2264.
- Shikimate 5-phosphate + Phosphoenolpyruvate ⇌ 5-O-(1-Carboxyvinyl)-3-phosphoshikimate + Phosphate in the cytosol. MNXR103226_c, no gene assigned.
- 5-O-(1-Carboxyvinyl)-3-phosphoshikimate → Chorismate + Phosphate in the cytosol. MNXR96709_c, encoded by Soil768D1|Soil768D1.peg.2198.
- Chorismate + L-Glutamine → 4-amino-4-deoxychorismate + L-Glutamate in the cytosol. MNXR95440_c, encoded by Soil768D1|Soil768D1.peg.1865.
- 4-amino-4-deoxychorismate → H+ + Pyruvate + 4-Aminobenzoate in the cytosol. MNXR95436_c, encoded by Soil768D1|Soil768D1.peg.1720 or Soil768D1|Soil768D1.peg.2938 or Soil768D1|Soil768D1.peg.3207 or Soil768D1|Soil768D1.peg.4762.
- CoA + Pyruvate + NAD+ → NADH + CO2 + Acetyl-CoA in the cytosol. MNXR102425_c, no gene assigned.
- 23 H+ + Acetyl-CoA + 8 Malonyl-CoA + 16 NADPH → 9 CoA + 8 CO2 + 7 H2O + Octadecanoate (n-C18:0) + 16 NADP+ in the cytosol. MNXR100911_c, encoded by Soil768D1|Soil768D1.peg.1792 or Soil768D1|Soil768D1.peg.2614 or Soil768D1|Soil768D1.peg.5719.
- 2-Acyl-sn-glycero-3-phosphoglycerol (n-C18:0) + Octadecanoate (n-C18:0) + ATP → Diphosphate + AMP + Phosphatidylglycerol (dioctadecanoyl, n-C18:0) in the cytosol. MNXR94776_c, encoded by Soil768D1|Soil768D1.peg.4711.
- Octadecanoate (n-C18:0) + ATP + Acyl carrier protein → Diphosphate + AMP + Octadecanoyl-ACP (n-C18:0ACP) in the cytosol. MNXR95145_c, encoded by Soil768D1|Soil768D1.peg.237.
- H+ + Octadecanoyl-ACP (n-C18:0ACP) + Phosphate → Octadecanoyl-phosphate (n-C18:0) + Acyl carrier protein in the cytosol. MNXR95400_c, encoded by Soil768D1|Soil768D1.peg.3142 or Soil768D1|Soil768D1.peg.5795.
- Octadecanoyl-phosphate (n-C18:0) + Glycerol 3-phosphate → H+ + 1-octadecanoyl-sn-glycerol 3-phosphate + Phosphate in the cytosol. MNXR95874_c, encoded by Soil768D1|Soil768D1.peg.3620.
- Octadecanoyl-ACP (n-C18:0ACP) + 1-octadecanoyl-sn-glycerol 3-phosphate → 1,2-dioctadecanoyl-sn-glycerol 3-phosphate + Acyl carrier protein in the cytosol. MNXR95565_c, encoded by Soil768D1|Soil768D1.peg.3269.
- H+ + 1,2-dioctadecanoyl-sn-glycerol 3-phosphate + CTP → Diphosphate + CDP-1,2-dioctadecanoylglycerol in the cytosol. MNXR97160_c, spontaneous (no gene).
- CDP-1,2-dioctadecanoylglycerol + Glycerol 3-phosphate → H+ + CMP + Phosphatidylglycerophosphate (dioctadecanoyl, n-C18:0) in the cytosol. MNXR102595_c, encoded by Soil768D1|Soil768D1.peg.2154 or (Soil768D1|Soil768D1.peg.2151 and Soil768D1|Soil768D1.peg.2154) or (Soil768D1|Soil768D1.peg.2151 and Soil768D1|Soil768D1.peg.2153 and Soil768D1|Soil768D1.peg.2154) or (Soil768D1|Soil768D1.peg.1023 and Soil768D1|Soil768D1.peg.1231 and Soil768D1|Soil768D1.peg.2916 and Soil768D1|Soil768D1.peg.3976).
- CDP-1,2-dioctadecanoylglycerol + L-Serine → H+ + CMP + Phosphatidylserine (dioctadecanoyl, n-C18:0) in the cytosol. MNXR103271_c, encoded by Soil768D1|Soil768D1.peg.703.
- H+ + Phosphatidylserine (dioctadecanoyl, n-C18:0) → CO2 + Phosphatidylethanolamine (dioctadecanoyl, n-C18:0) in the cytosol. MNXR103234_c, encoded by Soil768D1|Soil768D1.peg.2333.
- H2O + Acyl carrier protein → H+ + Apoprotein + Pantetheine 4'-phosphate in the cytosol. MNXR138014_c, encoded by Soil768D1|Soil768D1.peg.4797.
- CoA + Apoprotein → H+ + Adenosine 3',5'-bisphosphate + Acyl carrier protein in the cytosol. MNXR95403_c, encoded by Soil768D1|Soil768D1.peg.1973 or Soil768D1|Soil768D1.peg.3858.
- H2O + Adenosine 3',5'-bisphosphate → AMP + Phosphate in the cytosol. MNXR96321_c, encoded by Soil768D1|Soil768D1.peg.2669.
- Malonyl-CoA + Acyl carrier protein ⇌ CoA + Malonyl-[acyl-carrier protein] in the cytosol. MNXR101421_c, encoded by Soil768D1|Soil768D1.peg.1091.
- H+ + Malonyl-[acyl-carrier protein] + Cis-dec-3-enoyl-[acyl-carrier protein] (n-C10:1) → CO2 + 3-oxo-cis-dodec-5-enoyl-[acyl-carrier protein] + Acyl carrier protein in the cytosol. MNXR94956_c, no gene assigned.
- H+ + NADPH + 3-oxo-cis-dodec-5-enoyl-[acyl-carrier protein] → NADP+ + (R)-3-hydroxy-cis-dodec-5-enoyl-[acyl-carrier protein] in the cytosol. MNXR94943_c, encoded by Soil768D1|Soil768D1.peg.1803 or Soil768D1|Soil768D1.peg.2796 or Soil768D1|Soil768D1.peg.5719.
- (R)-3-hydroxy-cis-dodec-5-enoyl-[acyl-carrier protein] → H2O + Trans-3-cis-5-dodecenoyl-[acyl-carrier protein] in the cytosol. MNXR94878_c, no gene assigned.
- H+ + NADH + Trans-3-cis-5-dodecenoyl-[acyl-carrier protein] → Cis-dodec-5-enoyl-[acyl-carrier protein] (n-C12:1) + NAD+ in the cytosol. MNXR97849_c, encoded by Soil768D1|Soil768D1.peg.117.
- H+ + Cis-dodec-5-enoyl-[acyl-carrier protein] (n-C12:1) + Malonyl-[acyl-carrier protein] → CO2 + 3-oxo-cis-myristol-7-eoyl-[acyl-carrier protein] + Acyl carrier protein in the cytosol. MNXR94958_c, no gene assigned.
- H+ + NADPH + 3-oxo-cis-myristol-7-eoyl-[acyl-carrier protein] → NADP+ + (R)-3-hydroxy-cis-myristol-7-eoyl-[acyl-carrier protein] in the cytosol. MNXR94945_c, encoded by Soil768D1|Soil768D1.peg.1803 or Soil768D1|Soil768D1.peg.2796 or Soil768D1|Soil768D1.peg.5719.
- (R)-3-hydroxy-cis-myristol-7-eoyl-[acyl-carrier protein] → H2O + Trans-3-cis-7-myristoleoyl-[acyl-carrier protein] in the cytosol. MNXR94880_c, no gene assigned.
- H+ + NADH + Trans-3-cis-7-myristoleoyl-[acyl-carrier protein] → Cis-tetradec-7-enoyl-[acyl-carrier protein] (n-C14:1) + NAD+ in the cytosol. MNXR97853_c, encoded by Soil768D1|Soil768D1.peg.117.
- Cis-tetradec-7-enoyl-[acyl-carrier protein] (n-C14:1) + H2O → H+ + Tetradecenoate (n-C14:1) + Acyl carrier protein in the cytosol. MNXR99093_c, encoded by Soil768D1|Soil768D1.peg.5721.
- ATP + 2-Acyl-sn-glycero-3-phosphoglycerol (n-C14:1) + Tetradecenoate (n-C14:1) → Diphosphate + AMP + Phosphatidylglycerol (ditetradec-7-enoyl, n-C14:1) in the cytosol. MNXR94773_c, no gene assigned.
- CoA + Myristoyl ACP ⇌ Tetradecanoyl-CoA (n-C14:0CoA) + Acyl carrier protein in the cytosol. MNXR123649_c, encoded by Soil768D1|Soil768D1.peg.3774.
- Tetradecanoyl-CoA (n-C14:0CoA) + Glycerol 3-phosphate → CoA + 1-tetradecanoyl-sn-glycerol 3-phosphate in the cytosol. MNXR126823_c, encoded by Soil768D1|Soil768D1.peg.1267.
- H+ + 1-tetradecanoyl-sn-glycerol 3-phosphate + Myristoyl ACP → 1,2-ditetradecanoyl-sn-glycerol 3-phosphate + Acyl carrier protein in the cytosol. MNXR120588_c, encoded by Soil768D1|Soil768D1.peg.1782 or Soil768D1|Soil768D1.peg.4321.
- H+ + CoA + hexadecanoyl acp ⇌ Palmitoyl-CoA (n-C16:0CoA) + Acyl carrier protein in the cytosol. MNXR114020_c, encoded by Soil768D1|Soil768D1.peg.1428 and Soil768D1|Soil768D1.peg.1429.
- H2O + Palmitoyl-CoA (n-C16:0CoA) → H+ + Hexadecanoate (n-C16:0) + CoA in the cytosol. MNXR99131_c, encoded by Soil768D1|Soil768D1.peg.2315 or Soil768D1|Soil768D1.peg.3305 or Soil768D1|Soil768D1.peg.3769 or Soil768D1|Soil768D1.peg.4339 or Soil768D1|Soil768D1.peg.4383.
- Hexadecanoate (n-C16:0) + 8 CoA + 7 H2O + ATP + 7 FAD + 7 NAD+ → 7 H+ + 7 NADH + Diphosphate + AMP + 8 Acetyl-CoA + 7 FADH2 in the cytosol. MNXR99257_c, encoded by Soil768D1|Soil768D1.peg.4359 or Soil768D1|Soil768D1.peg.5721.
- H+ + Malonyl-[acyl-carrier protein] + Acetyl-CoA → CoA + Acetoacetyl-ACP + CO2 in the cytosol. MNXR100913_c, encoded by (Soil768D1|Soil768D1.peg.235 and Soil768D1|Soil768D1.peg.236 and Soil768D1|Soil768D1.peg.2412 and Soil768D1|Soil768D1.peg.2413 and Soil768D1|Soil768D1.peg.4892) or (Soil768D1|Soil768D1.peg.235 and Soil768D1|Soil768D1.peg.236 and Soil768D1|Soil768D1.peg.2413 and Soil768D1|Soil768D1.peg.5643 and Soil768D1|Soil768D1.peg.610 and Soil768D1|Soil768D1.peg.827).
- 11 H+ + Acetoacetyl-ACP + 3 Malonyl-[acyl-carrier protein] + 8 NADPH → 3 CO2 + 4 H2O + 8 NADP+ + 3 Acyl carrier protein + Decanoyl-ACP (n-C10:0ACP) in the cytosol. MNXR96373_c, encoded by Soil768D1|Soil768D1.peg.5719.
- Acetyl-CoA + 7 Malonyl-CoA + Acyl carrier protein ⇌ 7 CoA + 7 CO2 + 3,5,7,9,11,13,15-Heptaoxo-hexadecanoyl-[acp] in the cytosol. MNXR110413_c, encoded by Soil768D1|Soil768D1.peg.2413.
- 8 Malonyl-CoA + Acyl carrier protein ⇌ 8 CoA + 8 CO2 + 3,5,7,9,11,13,15-Heptaoxo-hexadecanoyl-[acp] in the cytosol. MNXR112693_c, encoded by Soil768D1|Soil768D1.peg.3788 or Soil768D1|Soil768D1.peg.5299 or Soil768D1|Soil768D1.peg.236 or Soil768D1|Soil768D1.peg.3304 or Soil768D1|Soil768D1.peg.2819 or Soil768D1|Soil768D1.peg.3866 or Soil768D1|Soil768D1.peg.68.
- Phosphate + ACYL-ACP ⇌ Acyl-Phosphates + Acyl carrier protein in the cytosol. R12240_c, encoded by Soil768D1|Soil768D1.peg.2801 or Soil768D1|Soil768D1.peg.3041 or Soil768D1|Soil768D1.peg.2346 or Soil768D1|Soil768D1.peg.5357 or Soil768D1|Soil768D1.peg.35 or Soil768D1|Soil768D1.peg.4753 or Soil768D1|Soil768D1.peg.5716.
- Phosphate + ACYL-ACP ⇌ 3 Acetoacetyl-ACP + Acyl-Phosphates in the cytosol. MNXR122884_c, encoded by Soil768D1|Soil768D1.peg.103 or Soil768D1|Soil768D1.peg.2231 or Soil768D1|Soil768D1.peg.5456.
- 14 H+ + Acetoacetyl-ACP + 4 Malonyl-[acyl-carrier protein] + 10 NADPH → 4 CO2 + 5 H2O + 10 NADP+ + Dodecanoyl-ACP (n-C12:0ACP) + 4 Acyl carrier protein in the cytosol. MNXR96378_c, encoded by Soil768D1|Soil768D1.peg.5719.
- 2 H+ + Malonyl-[acyl-carrier protein] + NADPH + Dodecanoyl-ACP (n-C12:0ACP) → CO2 + NADP+ + (R)-3-Hydroxytetradecanoyl-[acyl-carrier protein] + Acyl carrier protein in the cytosol. MNXR100914_c, encoded by (Soil768D1|Soil768D1.peg.235 and Soil768D1|Soil768D1.peg.236 and Soil768D1|Soil768D1.peg.2412 and Soil768D1|Soil768D1.peg.2413 and Soil768D1|Soil768D1.peg.4892) or (Soil768D1|Soil768D1.peg.235 and Soil768D1|Soil768D1.peg.236 and Soil768D1|Soil768D1.peg.2413 and Soil768D1|Soil768D1.peg.5643 and Soil768D1|Soil768D1.peg.610 and Soil768D1|Soil768D1.peg.827).
- (R)-3-Hydroxytetradecanoyl-[acyl-carrier protein] → H2O + Trans-Tetradec-2-enoyl-[acyl-carrier protein] in the cytosol. MNXR94879_c, no gene assigned.
- H+ + NADH + Trans-Tetradec-2-enoyl-[acyl-carrier protein] → NAD+ + Myristoyl-ACP (n-C14:0ACP) in the cytosol. MNXR97851_c, encoded by Soil768D1|Soil768D1.peg.117.
- 3 H+ + Malonyl-[acyl-carrier protein] + 2 NADPH + Myristoyl-ACP (n-C14:0ACP) → CO2 + H2O + Palmitoyl-ACP (n-C16:0ACP) + 2 NADP+ + Acyl carrier protein in the cytosol. MNXR99398_c, encoded by (Soil768D1|Soil768D1.peg.2164 and Soil768D1|Soil768D1.peg.5299) or (Soil768D1|Soil768D1.peg.2164 and Soil768D1|Soil768D1.peg.68).
- H2O + Palmitoyl-ACP (n-C16:0ACP) → H+ + Hexadecanoate (n-C16:0) + Acyl carrier protein in the cytosol. MNXR99097_c, encoded by Soil768D1|Soil768D1.peg.4142.
- 3 H+ + Hexadecanoate (n-C16:0) + Malonyl-CoA + 2 NADPH → CoA + CO2 + H2O + Octadecanoate (n-C18:0) + 2 NADP+ in the cytosol. MNXR99402_c, encoded by Soil768D1|Soil768D1.peg.4359.
- CoA + Octadecanoate (n-C18:0) + ATP → Diphosphate + AMP + Stearoyl-CoA (n-C18:0CoA) in the cytosol. MNXR99164_c, encoded by Soil768D1|Soil768D1.peg.2010 or Soil768D1|Soil768D1.peg.2346 or Soil768D1|Soil768D1.peg.3769 or Soil768D1|Soil768D1.peg.5357.
- Stearoyl-CoA (n-C18:0CoA) + FAD ⇌ FADH2 + Trans-Octadec-2-enoyl-CoA in the cytosol. MNXR95317_c, encoded by Soil768D1|Soil768D1.peg.237 or Soil768D1|Soil768D1.peg.5721.
- Octadecenoyl-CoA (n-C18:1CoA) ⇌ Trans-Octadec-2-enoyl-CoA in the cytosol. MNXR96942_c, encoded by Soil768D1|Soil768D1.peg.678.
- (S)-3-Hydroxyoctadecanoyl-CoA ⇌ H2O + Trans-Octadec-2-enoyl-CoA in the cytosol. MNXR97893_c, no gene assigned.
- H+ + Stearoyl-CoA (n-C18:0CoA) + 1-octadecanoyl-sn-glycerol 3-phosphate → CoA + 1,2-dioctadecanoyl-sn-glycerol 3-phosphate in the cytosol. MNXR136209_c, encoded by Soil768D1|Soil768D1.peg.1476.
- Stearoyl-CoA (n-C18:0CoA) + Glycerol 3-phosphate → CoA + 1-octadecanoyl-sn-glycerol 3-phosphate in the cytosol. MNXR127022_c, encoded by Soil768D1|Soil768D1.peg.1855.
- H2O + 1-octadecanoyl-sn-glycerol 3-phosphate ⇌ H+ + Octadecanoate (n-C18:0) + Glycerol 3-phosphate in the cytosol. MNXR101146_c, encoded by Soil768D1|Soil768D1.peg.4869.
- 9 CoA + 8 H2O + Octadecanoate (n-C18:0) + ATP + 8 FAD + 8 NAD+ → 8 H+ + 8 NADH + Diphosphate + AMP + 9 Acetyl-CoA + 8 FADH2 in the cytosol. MNXR99259_c, encoded by Soil768D1|Soil768D1.peg.4359 or Soil768D1|Soil768D1.peg.5721.
- 22 H+ + Acetyl-CoA + 8 Malonyl-CoA + 15 NADPH → 9 CoA + 8 CO2 + 7 H2O + Octadecenoate (n-C18:1) + 15 NADP+ in the cytosol. MNXR100915_c, encoded by (Soil768D1|Soil768D1.peg.235 and Soil768D1|Soil768D1.peg.236 and Soil768D1|Soil768D1.peg.2412 and Soil768D1|Soil768D1.peg.2413 and Soil768D1|Soil768D1.peg.4892) or (Soil768D1|Soil768D1.peg.235 and Soil768D1|Soil768D1.peg.236 and Soil768D1|Soil768D1.peg.2413 and Soil768D1|Soil768D1.peg.5643 and Soil768D1|Soil768D1.peg.610 and Soil768D1|Soil768D1.peg.827).
- ATP + Octadecenoate (n-C18:1) + 2-Acyl-sn-glycero-3-phosphoglycerol (n-C18:1) → Diphosphate + AMP + Phosphatidylglycerol (dioctadec-11-enoyl, n-C18:1) in the cytosol. MNXR94777_c, encoded by Soil768D1|Soil768D1.peg.4711.
- CoA + ATP + Octadecenoate (n-C18:1) → Diphosphate + AMP + Octadecenoyl-CoA (n-C18:1CoA) in the cytosol. MNXR99168_c, no gene assigned.
- 9 CoA + 8 H2O + ATP + Octadecenoate (n-C18:1) + 7 FAD + 8 NAD+ → 8 H+ + 8 NADH + Diphosphate + AMP + 9 Acetyl-CoA + 7 FADH2 in the cytosol. MNXR99246_c, encoded by Soil768D1|Soil768D1.peg.3038 or Soil768D1|Soil768D1.peg.4339.
- 17 H+ + Acetyl-CoA + 6 Malonyl-CoA + 12 NADPH → 7 CoA + 6 CO2 + Tetradecanoate (n-C14:0) + 5 H2O + 12 NADP+ in the cytosol. MNXR100917_c, encoded by (Soil768D1|Soil768D1.peg.235 and Soil768D1|Soil768D1.peg.236 and Soil768D1|Soil768D1.peg.2413 and Soil768D1|Soil768D1.peg.4892) or (Soil768D1|Soil768D1.peg.235 and Soil768D1|Soil768D1.peg.236 and Soil768D1|Soil768D1.peg.2413 and Soil768D1|Soil768D1.peg.5643 and Soil768D1|Soil768D1.peg.610 and Soil768D1|Soil768D1.peg.827).
- 3 H+ + Tetradecanoate (n-C14:0) + Malonyl-CoA + 2 NADPH → Hexadecanoate (n-C16:0) + CoA + CO2 + H2O + 2 NADP+ in the cytosol. MNXR99396_c, encoded by Soil768D1|Soil768D1.peg.4359 or Soil768D1|Soil768D1.peg.5721.
- 4 H+ + Hexadecanoate (n-C16:0) + O2 + Malonyl-CoA + 3 NADPH → CoA + CO2 + 3 H2O + Octadecenoate (n-C18:1) + 3 NADP+ in the cytosol. MNXR99406_c, encoded by Soil768D1|Soil768D1.peg.4359 or Soil768D1|Soil768D1.peg.5721.
- H2O + 1-hexadecanoyl-sn-glycerol 3-phosphate ⇌ 2 H+ + Hexadecanoate (n-C16:0) + Glycerol 3-phosphate in the cytosol. MNXR101144_c, encoded by Soil768D1|Soil768D1.peg.417.
- Glycerol 3-phosphate + Myristoyl-ACP (n-C14:0ACP) → 1-tetradecanoyl-sn-glycerol 3-phosphate + Acyl carrier protein in the cytosol. MNXR99855_c, encoded by Soil768D1|Soil768D1.peg.234 or Soil768D1|Soil768D1.peg.237 or Soil768D1|Soil768D1.peg.5017.
- H+ + Tetradecanoyl-CoA (n-C14:0CoA) + 1-tetradecanoyl-sn-glycerol 3-phosphate → CoA + 1,2-ditetradecanoyl-sn-glycerol 3-phosphate in the cytosol. MNXR120587_c, encoded by Soil768D1|Soil768D1.peg.4139 or Soil768D1|Soil768D1.peg.3167 or Soil768D1|Soil768D1.peg.3096 or Soil768D1|Soil768D1.peg.1731 or Soil768D1|Soil768D1.peg.2965 or Soil768D1|Soil768D1.peg.605 or Soil768D1|Soil768D1.peg.2962 or Soil768D1|Soil768D1.peg.3406 or Soil768D1|Soil768D1.peg.1733 or Soil768D1|Soil768D1.peg.4137 or Soil768D1|Soil768D1.peg.1732 or Soil768D1|Soil768D1.peg.3407 or Soil768D1|Soil768D1.peg.4140 or Soil768D1|Soil768D1.peg.2964 or Soil768D1|Soil768D1.peg.3095 or Soil768D1|Soil768D1.peg.606 or Soil768D1|Soil768D1.peg.3092 or Soil768D1|Soil768D1.peg.604 or Soil768D1|Soil768D1.peg.668 or Soil768D1|Soil768D1.peg.3163 or Soil768D1|Soil768D1.peg.2958 or Soil768D1|Soil768D1.peg.2961 or Soil768D1|Soil768D1.peg.1735 or Soil768D1|Soil768D1.peg.4136.
- H2O + 1-tetradecanoyl-sn-glycerol 3-phosphate ⇌ H+ + Myristic acid + Glycerol 3-phosphate in the cytosol. MNXR135843_c, encoded by Soil768D1|Soil768D1.peg.353.
- CoA + ATP + Myristic acid → H+ + Diphosphate + AMP + Tetradecanoyl-CoA (n-C14:0CoA) in the cytosol. MNXR126663_c, encoded by Soil768D1|Soil768D1.peg.1476.
- H+ + Tetradecanoyl-CoA (n-C14:0CoA) + ETF-Oxidized → Trans-Tetradec-2-enoyl-CoA + ETF-Reduced in the cytosol. MNXR118535_c, encoded by Soil768D1|Soil768D1.peg.3279 or Soil768D1|Soil768D1.peg.5017.
- Cis-tetradec-7-enoyl-[acyl-carrier protein] (n-C14:1) + Glycerol 3-phosphate → 1-tetradec-7-enoyl-sn-glycerol 3-phosphate + Acyl carrier protein in the cytosol. MNXR99856_c, encoded by Soil768D1|Soil768D1.peg.234 or Soil768D1|Soil768D1.peg.237 or Soil768D1|Soil768D1.peg.5017.
- Palmitoyl-ACP (n-C16:0ACP) + Glycerol 3-phosphate → 1-hexadecanoyl-sn-glycerol 3-phosphate + Acyl carrier protein in the cytosol. MNXR99857_c, encoded by Soil768D1|Soil768D1.peg.234 or Soil768D1|Soil768D1.peg.237 or Soil768D1|Soil768D1.peg.5017.
- Palmitoyl-CoA (n-C16:0CoA) + 1-hexadecanoyl-sn-glycerol 3-phosphate → CoA + 1,2-dihexadecanoyl-sn-glycerol 3-phosphate in the cytosol. MNXR136208_c, encoded by Soil768D1|Soil768D1.peg.697.
- Glycerol 3-phosphate + Cis-hexadec-9-enoyl-[acyl-carrier protein] (n-C16:1) → 1-hexadec-9-enoyl-sn-glycerol 3-phosphate + Acyl carrier protein in the cytosol. MNXR99859_c, encoded by Soil768D1|Soil768D1.peg.234 or Soil768D1|Soil768D1.peg.237 or Soil768D1|Soil768D1.peg.5017.
- Octadecanoyl-ACP (n-C18:0ACP) + Glycerol 3-phosphate → 1-octadecanoyl-sn-glycerol 3-phosphate + Acyl carrier protein in the cytosol. MNXR99860_c, encoded by Soil768D1|Soil768D1.peg.4411.
- Menaquinone 7 C46H64O2 + Glycerol 3-phosphate → Menaquinol 7 C46H66O2 + Dihydroxyacetone phosphate in the cytosol. MNXR99879_c, encoded by Soil768D1|Soil768D1.peg.5261.
- H2O + Dihydroxyacetone phosphate → Dihydroxyacetone + Phosphate in the cytosol. MNXR95764_c, encoded by Soil768D1|Soil768D1.peg.2144 or Soil768D1|Soil768D1.peg.3067 or Soil768D1|Soil768D1.peg.4090.
- ATP + Dihydroxyacetone → H+ + ADP + Dihydroxyacetone phosphate in the cytosol. MNXR97361_c, encoded by Soil768D1|Soil768D1.peg.1074.
- D-Fructose 1,6-bisphosphate ⇌ Glyceraldehyde 3-phosphate + Dihydroxyacetone phosphate in the cytosol. MNXR99459_c, encoded by Soil768D1|Soil768D1.peg.5061.
- D-Fructose 6-phosphate ⇌ Dihydroxyacetone + Glyceraldehyde 3-phosphate in the cytosol. MNXR138326_c, encoded by Soil768D1|Soil768D1.peg.5721.
- Dihydroxyacetone + Phosphoenolpyruvate → Pyruvate + Dihydroxyacetone phosphate in the cytosol. MNXR97364_c, encoded by Soil768D1|Soil768D1.peg.1775 or Soil768D1|Soil768D1.peg.336.
- H+ + Lipoamide C8H15NOS2 + Pyruvate → CO2 + S-Acetyldihydrolipoamide in the cytosol. MNXR102427_c, encoded by Soil768D1|Soil768D1.peg.103.
- CoA + S-Acetyldihydrolipoamide ⇌ Dihydrolipoamide C8H17NOS2 + Acetyl-CoA in the cytosol. MNXR102430_c, no gene assigned.
- Dihydrolipoamide C8H17NOS2 + NAD+ → H+ + NADH + Lipoamide C8H15NOS2 in the cytosol. MNXR100066_c, no gene assigned.
- Dihydrolipoamide C8H17NOS2 + Isobutyryl-CoA ⇌ CoA + S 2 Methylpropionyl dihydrolipoamide in the cytosol. MNXR97451_c, encoded by Soil768D1|Soil768D1.peg.2273.
- Dihydrolipoamide C8H17NOS2 + Succinyl-CoA ⇌ CoA + S Succinyldihydrolipoamide in the cytosol. MNXR95656_c, encoded by Soil768D1|Soil768D1.peg.334.
- 19 H+ + Acetyl-CoA + 7 Malonyl-CoA + 13 NADPH → 8 CoA + 7 CO2 + 6 H2O + 13 NADP+ + Hexadecenoate (n-C16:1) in the cytosol. MNXR100923_c, encoded by (Soil768D1|Soil768D1.peg.2164 and Soil768D1|Soil768D1.peg.5299) or (Soil768D1|Soil768D1.peg.2164 and Soil768D1|Soil768D1.peg.68).
- ATP + 2-Acyl-sn-glycero-3-phosphoglycerol (n-C16:1) + Hexadecenoate (n-C16:1) → Diphosphate + AMP + Phosphatidylglycerol (dihexadec-9-enoyl, n-C16:1) in the cytosol. MNXR94775_c, no gene assigned.
- CoA + ATP + Hexadecenoate (n-C16:1) → Diphosphate + AMP + Hexadecenoyl-CoA (n-C16:1CoA) in the cytosol. MNXR99156_c, encoded by Soil768D1|Soil768D1.peg.3305.
- H2O + Hexadecenoyl-CoA (n-C16:1CoA) → H+ + CoA + Hexadecenoate (n-C16:1) in the cytosol. MNXR99132_c, encoded by Soil768D1|Soil768D1.peg.2315 or Soil768D1|Soil768D1.peg.3305 or Soil768D1|Soil768D1.peg.3769 or Soil768D1|Soil768D1.peg.4339 or Soil768D1|Soil768D1.peg.4383.